One subsystem of AGORA2 Lactobacillus nov ERR2221384, a genome-scale metabolic model of Lactobacillus nov ERR2221384, version 2.01: 52 reactions and 26 genes.
Reactions are grouped by the subsystem they have in other AGORA2 strains.

reaction | equation | compartment | EC | gene rule | PMID
2,3-Cyclic UMP 3-nucleotidohydrolase | 2,3-cyclic UMP(1-) + H2O => 3-UMP(2-) + H+ | cytoplasm | 3.1.4.16 | ERR2221384.contigs.RAST.CDS.2927 | -
2,3-Cyclic CMP 3-nucleotidohydrolase | 2,3-Cyclic CMP + H2O => 3-cmp + H+ | cytoplasm | 3.1.4.16 | ERR2221384.contigs.RAST.CDS.2927 | -
2,3-Cyclic AMP 3-nucleotidohydrolase | 2,3-Cyclic AMP + H2O => 3-AMP(2-) + H+ | cytoplasm | 3.1.4.16 | ERR2221384.contigs.RAST.CDS.2927 | -
2,3-Cyclic GMP 3-nucleotidohydrolase | 2,3-Cyclic GMP + H2O => 3-GMP + H+ | cytoplasm | 3.1.4.16 | ERR2221384.contigs.RAST.CDS.2927 | -
Adenylate Kinase | AMP + ATP <=> 2 ADP | cytoplasm | 2.7.4.3 | ERR2221384.contigs.RAST.CDS.1660 | -
adenylate kinase (Inorganic triphosphate) | AMP + triphosphate(5-) <=> ADP + Diphosphate | cytoplasm | 2.7.4.3 | ERR2221384.contigs.RAST.CDS.1660 | -
Adenylate Cyclase | ATP => 3,5-cyclic AMP(1-) + Diphosphate | cytoplasm | 4.6.1.1 | ERR2221384.contigs.RAST.CDS.2551 or ERR2221384.contigs.RAST.CDS.2551 | -
ADPribose Diphosphatase | ADPribose + H2O => AMP + 2 H+ + alpha-D-Ribose 5-phosphate | cytoplasm | 3.6.1.13 | ERR2221384.contigs.RAST.CDS.2849 or ERR2221384.contigs.RAST.CDS.1031 | -
3, 5-Bisphosphate Nucleotidase | H2O + adenosine 3,5-bismonophosphate(4-) => AMP + phosphate | cytoplasm | 3.1.3.7, 3.1.3.97 | - | -
ATPcytidine 5-Phosphotransferase | ATP + Cytidine => ADP + CMP + H+ | cytoplasm | 2.7.1.213, 2.7.1.48 | ERR2221384.contigs.RAST.CDS.373 | -
cytidine kinase (GTP) | Cytidine + GTP => CMP + GDP + H+ | cytoplasm | 2.7.1.213, 2.7.1.48 | ERR2221384.contigs.RAST.CDS.373 | -
Cytidylate Kinase (CMP) | ATP + CMP <=> ADP + CDP | cytoplasm | 2.7.4.14, 2.7.4.25 | ERR2221384.contigs.RAST.CDS.2909 | -
Nucleoside-Diphosphate Kinase (ATP:CDP) | ATP + CDP <=> ADP + CTP | cytoplasm | 2.7.4.6 | ERR2221384.contigs.RAST.CDS.538 | -
ribonucleoside-triphosphate reductase (CTP) | CTP + Reduced thioredoxin => dCTP + H2O + Oxidized thioredoxin | cytoplasm | 1.17.4.2 | ERR2221384.contigs.RAST.CDS.2022 | -
Nucleoside-Diphosphate Kinase (ATP:dCDP) | ATP + dCDP <=> ADP + dCTP | cytoplasm | 2.7.4.6 | ERR2221384.contigs.RAST.CDS.538 | -
Ribonucleoside-Diphosphate Reductase (CDP) | CDP + Reduced thioredoxin => dCDP + H2O + Oxidized thioredoxin | cytoplasm | 1.17.4.1 | ERR2221384.contigs.RAST.CDS.2823 and ERR2221384.contigs.RAST.CDS.2824 and ERR2221384.contigs.RAST.CDS.548 | -
Cytidylate Kinase (dCMP) | ATP + dCMP <=> ADP + dCDP | cytoplasm | 2.7.4.13, 2.7.4.14, 2.7.4.25 | ERR2221384.contigs.RAST.CDS.2909 | -
Deoxyadenosine Deaminase | 2-deoxyadenosine + H2O + H+ => Deoxyinosine + Ammonium | cytoplasm | 3.5.4.4 | ERR2221384.contigs.RAST.CDS.2701 | -
Deoxyadenosine Kinase | ATP + 2-deoxyadenosine => ADP + dAMP(2-) + H+ | cytoplasm | 2.7.1.145, 2.7.1.74, 2.7.1.76 | ERR2221384.contigs.RAST.CDS.2170 and ERR2221384.contigs.RAST.CDS.2170 | -
ATP:AMP Phosphotransferase Ec:2.7.4.11 | ATP + dAMP(2-) <=> ADP + dADP | cytoplasm | 2.7.4.11 | ERR2221384.contigs.RAST.CDS.1660 | -
guanylate kinase (GMPdATP) | dATP + GMP <=> dADP + GDP | cytoplasm | 2.7.4.8 | ERR2221384.contigs.RAST.CDS.306 or ERR2221384.contigs.RAST.CDS.695 | -
Nucleoside-Diphosphate Kinase (ATP:dADP) | ATP + dADP <=> ADP + dATP | cytoplasm | 2.7.4.6 | ERR2221384.contigs.RAST.CDS.538 | -
Deoxyuridine Kinase (ATP:Deoxyuridine) | ATP + Deoxyuridine => ADP + dUMP + H+ | cytoplasm | 2.7.1.145, 2.7.1.21 | ERR2221384.contigs.RAST.CDS.2225 | -
Thymidylate Synthase | dUMP + 5,10-Methylenetetrahydrofolate => 7,8-Dihydrofolate + dTMP | cytoplasm | 2.1.1.45 | ERR2221384.contigs.RAST.CDS.2899 | -
DTMP Kinase | ATP + dTMP => ADP + dTDP | cytoplasm | 2.7.4.12, 2.7.4.13, 2.7.4.9 | ERR2221384.contigs.RAST.CDS.2753 | -
Nucleoside-Diphosphate Kinase (ATP:dTDP) | ATP + dTDP <=> ADP + dTTP | cytoplasm | 2.7.4.6 | ERR2221384.contigs.RAST.CDS.538 | -
Deoxyuridine Phosphorylase | Deoxyuridine + phosphate <=> 2-Deoxy-D-ribose 1-phosphate + uracil | cytoplasm | 2.4.2.1, 2.4.2.2, 2.4.2.3, 2.4.2.4 | ERR2221384.contigs.RAST.CDS.236 or ERR2221384.contigs.RAST.CDS.2700 | -
Nucleoside-Diphosphate Kinase (ATP:GDP) | ATP + GDP <=> ADP + GTP | cytoplasm | 2.7.4.6 | ERR2221384.contigs.RAST.CDS.538 | -
Nucleoside-Diphosphate Kinase (ATP:UDP) | ATP + UDP <=> ADP + UTP | cytoplasm | 2.7.4.6 | ERR2221384.contigs.RAST.CDS.538 | -
CTP Synthase (NH3) | ATP + Ammonium + UTP => ADP + CTP + 2 H+ + phosphate | cytoplasm | 6.3.4.2 | ERR2221384.contigs.RAST.CDS.1883 | -
UTPcytidine 5-phosphotransferase | Cytidine + UTP => CMP + H+ + UDP | cytoplasm | 2.7.1.48 | ERR2221384.contigs.RAST.CDS.373 | -
ribonucleoside-triphosphate reductase (UTP) | Reduced thioredoxin + UTP => dUTP + H2O + Oxidized thioredoxin | cytoplasm | 1.17.4.2 | ERR2221384.contigs.RAST.CDS.2022 | -
Nucleoside-Diphosphate Kinase (ATP:dUDP) | ATP + dUDP <=> ADP + dUTP | cytoplasm | 2.7.4.6 | ERR2221384.contigs.RAST.CDS.538 | -
Purine-Nucleoside Phosphorylase (Adenosine) | Adenosine + phosphate <=> Adenine + alpha-D-Ribose 1-phosphate | cytoplasm | 2.4.2.1 | ERR2221384.contigs.RAST.CDS.236 | -
Purine-Nucleoside Phosphorylase (Xanthosine) | phosphate + xanthosine <=> alpha-D-Ribose 1-phosphate + Xanthine | cytoplasm | 2.4.2.-, 2.4.2.1 | ERR2221384.contigs.RAST.CDS.236 | -
Ribonucleoside-Diphosphate Reductase (ADP) | ADP + Reduced thioredoxin => dADP + H2O + Oxidized thioredoxin | cytoplasm | 1.17.4.1 | ERR2221384.contigs.RAST.CDS.2824 and ERR2221384.contigs.RAST.CDS.2823 and ERR2221384.contigs.RAST.CDS.548 | -
Ribonucleoside-Diphosphate Reductase (GDP) | GDP + Reduced thioredoxin => dGDP + H2O + Oxidized thioredoxin | cytoplasm | 1.17.4.1 | ERR2221384.contigs.RAST.CDS.2824 and ERR2221384.contigs.RAST.CDS.2823 and ERR2221384.contigs.RAST.CDS.548 | -
Deoxyguanylate Kinase (dGMP:ATP) | ATP + dGMP <=> ADP + dGDP | cytoplasm | 2.7.4.12, 2.7.4.13, 2.7.4.8 | ERR2221384.contigs.RAST.CDS.695 or ERR2221384.contigs.RAST.CDS.306 | -
Nucleoside-Diphosphate Kinase (ATP:dGDP) | ATP + dGDP <=> ADP + dGTP | cytoplasm | 2.7.4.6 | ERR2221384.contigs.RAST.CDS.538 | -
Ribonucleoside-Diphosphate Reductase (UDP) | Reduced thioredoxin + UDP => dUDP + H2O + Oxidized thioredoxin | cytoplasm | 1.17.4.1 | ERR2221384.contigs.RAST.CDS.548 and ERR2221384.contigs.RAST.CDS.2823 and ERR2221384.contigs.RAST.CDS.2824 | -
ribonucleoside-triphosphate reductase (ATP) | ATP + Reduced thioredoxin => dATP + H2O + Oxidized thioredoxin | cytoplasm | 1.17.4.2 | ERR2221384.contigs.RAST.CDS.2022 | -
ribonucleoside-triphosphate reductase (GTP) | GTP + Reduced thioredoxin => dGTP + H2O + Oxidized thioredoxin | cytoplasm | 1.17.4.2 | ERR2221384.contigs.RAST.CDS.2022 | -
Thymidine Kinase (ATP:Thymidine) | ATP + Thymidine => ADP + dTMP + H+ | cytoplasm | 2.7.1.145, 2.7.1.21 | ERR2221384.contigs.RAST.CDS.2225 | -
uridylate kinase (UMP) | ATP + UMP => ADP + UDP | cytoplasm | 2.7.4.22 | - | -
ATP:Deoxyguanosine 5-Phosphotransferase | ATP + Deoxyguanosine => ADP + dGMP + H+ | cytoplasm | 2.7.1.113 | ERR2221384.contigs.RAST.CDS.2170 and ERR2221384.contigs.RAST.CDS.2170 | -
Adenylosuccinate Synthase | L-aspartate + GTP + IMP => N6-(1,2-Dicarboxyethyl)-AMP + GDP + 2 H+ + phosphate | cytoplasm | 6.3.4.4 | ERR2221384.contigs.RAST.CDS.2028 | -
ITPcytidine 5-phosphotransferase | Cytidine + ITP(3-) => CMP + H+ + IDP(3-) | cytoplasm | 2.7.4.14 | ERR2221384.contigs.RAST.CDS.2909 | -
Nucleoside-Diphosphate Kinase (ATP:IDP) | ATP + IDP(3-) <=> ADP + ITP(3-) | cytoplasm | 2.7.4.6 | ERR2221384.contigs.RAST.CDS.538 | -
Guanylate Kinase (GMP:ATP) | ATP + GMP <=> ADP + GDP | cytoplasm | 2.7.4.8 | ERR2221384.contigs.RAST.CDS.306 or ERR2221384.contigs.RAST.CDS.695 | -
GMP Reductase | GMP + 2 H+ + NADPH => IMP + NADP+ + Ammonium | cytoplasm | 1.7.1.7 | ERR2221384.contigs.RAST.CDS.2540 | -
IMP Dehydrogenase | H2O + IMP + NAD+ => H+ + NADH + Xanthosine 5-phosphate | cytoplasm | 1.1.1.205 | ERR2221384.contigs.RAST.CDS.91 | -
GMP Synthase | ATP + L-glutamine + H2O + Xanthosine 5-phosphate => AMP + L-glutamate + GMP + 2 H+ + Diphosphate | cytoplasm | 6.3.5.2 | ERR2221384.contigs.RAST.CDS.2716 | -

Subsystem: Nucleotide interconversion